AGORA2 Salmonella enterica subsp enterica serovar Agona str 71 E 05: Vitamin A metabolism
Organism: Salmonella enterica subsp enterica serovar Agona str 71 E 05
4 reactions and 8 genes.

reaction | equation | compartment | EC | gene rule | PMID
RDH1: Retinol Dehydrogenase (All-Trans) | NAD+ + All-trans-Retinol <-> H+ + NADH + All-trans-Retinal | cytosol | 1.1.1.1, 1.1.1.105 | SA71_RS13415 or WP_000864936.1 or WP_000152567.1 or SA71_RS21175 or SA71_RS12440 | -
RETI1: Retinol Isomerase (11-Cis) | All-trans-Retinol <-> 11-cis-retinol | cytosol | 5.2.1.7 | WP_001216339.1 | -
HMR_6671: Long-Chain-Alcohol O-Fatty-Acyltransferase | Palmitoyl-CoA (n-C16:0CoA) + 11-cis-retinol <-> 11-Cis-Retinyl-Palmitate + CoA | cytosol | 2.3.1.75, 2.3.1.76, 2.3.1.135 | WP_000086692.1 or SA71_RS02705 | -
RTNLAT: Acyl-CoA:retinol O-acyltransferase | Acyl coenzyme A + All-trans-Retinol <-> Retinyl Ester + CoA + H+ | cytosol | - | WP_000086692.1 or SA71_RS02705 | -

Genes: WP_000086692.1, SA71_RS02705, SA71_RS13415, WP_000864936.1, WP_000152567.1, SA71_RS21175, SA71_RS12440, WP_001216339.1